One subsystem of allOutput (diCenzo-GC/S_meliloti_pSymA_swapping), a genome-scale metabolic model of an organism or community that the file does not name: 227 reactions and 441 genes (part 2 of 3).
The model file names no subsystems; reactions are grouped by the subsystem or pathway that their identifiers have in BiGG, VMH, KEGG or MetaCyc, so a group may be only a fragment of its pathway.

59. Dipeptide transport via ABC system (ala-leu), EC 3.6.3.23, 3.A.1.5.-
   Ala-Leu [extracellular space] + H2O [cytosol] + ATP [cytosol] → H+ [cytosol] + Phosphate [cytosol] + ADP [cytosol] + Ala-Leu [cytosol]
   Genes: ((Annotated_BL225C.CDS.11772 or Annotated_BL225C.CDS.12772 or smc04037 or smc02025 or smc01525 or Annotated_BL225C.CDS.12922 or smc00786 or Annotated_BL225C.CDS.13265 or Annotated_BL225C.CDS.12043 or Annotated_BL225C.CDS.11803) or (Annotated_BL225C.CDS.10988 or smc02423 or smc04288 or Annotated_BL225C.CDS.11766 or Annotated_BL225C.CDS.11908 or Annotated_BL225C.CDS.11181 or Annotated_BL225C.CDS.13384) or (Annotated_BL225C.CDS.11184 or Annotated_BL225C.CDS.12531) or (Annotated_BL225C.CDS.11907 or Annotated_BL225C.CDS.11182 or Annotated_BL225C.CDS.12919 or Annotated_BL225C.CDS.10989 or smc01529 or Annotated_BL225C.CDS.11765) or (smc02830 or Annotated_BL225C.CDS.12529)) or (((smc04037 or smc02025 or smc01525 or smc00786) or (smc02423 or smc04288) or (smc01529) or (smc02830)))

60. Dipeptide transport via ABC system (ala-thr), EC 3.A.1.5.-
   ala-L-Thr-L [extracellular space] + H2O [cytosol] + ATP [cytosol] → H+ [cytosol] + Phosphate [cytosol] + ADP [cytosol] + ala-L-Thr-L [cytosol]
   Genes: ((Annotated_BL225C.CDS.11772 or Annotated_BL225C.CDS.12772 or smc04037 or smc02025 or smc01525 or Annotated_BL225C.CDS.12922 or smc00786 or Annotated_BL225C.CDS.13265 or Annotated_BL225C.CDS.12043 or Annotated_BL225C.CDS.11803) or (Annotated_BL225C.CDS.10988 or smc02423 or smc04288 or Annotated_BL225C.CDS.11766 or Annotated_BL225C.CDS.11908 or Annotated_BL225C.CDS.11181 or Annotated_BL225C.CDS.13384) or (Annotated_BL225C.CDS.11184 or Annotated_BL225C.CDS.12531) or (Annotated_BL225C.CDS.11907 or Annotated_BL225C.CDS.11182 or Annotated_BL225C.CDS.12919 or Annotated_BL225C.CDS.10989 or smc01529 or Annotated_BL225C.CDS.11765) or (smc02830 or Annotated_BL225C.CDS.12529)) or (((smc04037 or smc02025 or smc01525 or smc00786) or (smc02423 or smc04288) or (smc01529) or (smc02830)))

61. Dipeptide transport via ABC system (gly-asn), EC 3.A.1.5.-
   gly-asn-L [extracellular space] + H2O [cytosol] + ATP [cytosol] → H+ [cytosol] + Phosphate [cytosol] + ADP [cytosol] + gly-asn-L [cytosol]
   Genes: ((Annotated_BL225C.CDS.11772 or Annotated_BL225C.CDS.12772 or smc04037 or smc02025 or smc01525 or Annotated_BL225C.CDS.12922 or smc00786 or Annotated_BL225C.CDS.13265 or Annotated_BL225C.CDS.12043 or Annotated_BL225C.CDS.11803) or (Annotated_BL225C.CDS.10988 or smc02423 or smc04288 or Annotated_BL225C.CDS.11766 or Annotated_BL225C.CDS.11908 or Annotated_BL225C.CDS.11181 or Annotated_BL225C.CDS.13384) or (Annotated_BL225C.CDS.11184 or Annotated_BL225C.CDS.12531) or (Annotated_BL225C.CDS.11907 or Annotated_BL225C.CDS.11182 or Annotated_BL225C.CDS.12919 or Annotated_BL225C.CDS.10989 or smc01529 or Annotated_BL225C.CDS.11765) or (smc02830 or Annotated_BL225C.CDS.12529)) or (((smc04037 or smc02025 or smc01525 or smc00786) or (smc02423 or smc04288) or (smc01529) or (smc02830)))

62. Dipeptide transport via ABC system (gly-gln), EC 3.6.3.23, 3.A.1.5.-
   Gly-Gln [extracellular space] + H2O [cytosol] + ATP [cytosol] → H+ [cytosol] + Phosphate [cytosol] + ADP [cytosol] + Gly-Gln [cytosol]
   Genes: ((Annotated_BL225C.CDS.11772 or Annotated_BL225C.CDS.12772 or smc04037 or smc02025 or smc01525 or Annotated_BL225C.CDS.12922 or smc00786 or Annotated_BL225C.CDS.13265 or Annotated_BL225C.CDS.12043 or Annotated_BL225C.CDS.11803) or (Annotated_BL225C.CDS.10988 or smc02423 or smc04288 or Annotated_BL225C.CDS.11766 or Annotated_BL225C.CDS.11908 or Annotated_BL225C.CDS.11181 or Annotated_BL225C.CDS.13384) or (Annotated_BL225C.CDS.11184 or Annotated_BL225C.CDS.12531) or (Annotated_BL225C.CDS.11907 or Annotated_BL225C.CDS.11182 or Annotated_BL225C.CDS.12919 or Annotated_BL225C.CDS.10989 or smc01529 or Annotated_BL225C.CDS.11765) or (smc02830 or Annotated_BL225C.CDS.12529)) or (((smc04037 or smc02025 or smc01525 or smc00786) or (smc02423 or smc04288) or (smc01529) or (smc02830)))

63. Deoxyribose transport via ABC system, EC 3.6.3.17
   Thyminose [extracellular space] + H2O [cytosol] + ATP [cytosol] → H+ [cytosol] + Phosphate [cytosol] + ADP [cytosol] + Thyminose [cytosol]
   Genes: (Annotated_BL225C.CDS.13071 or Annotated_BL225C.CDS.12474 or Annotated_BL225C.CDS.13036) and (Annotated_BL225C.CDS.11794 or Annotated_BL225C.CDS.13356 or Annotated_BL225C.CDS.12889 or Annotated_BL225C.CDS.10726 or Annotated_BL225C.CDS.12254 or Annotated_BL225C.CDS.12475 or Annotated_BL225C.CDS.13509 or Annotated_BL225C.CDS.11083 or Annotated_BL225C.CDS.13034 or Annotated_BL225C.CDS.12893 or Annotated_BL225C.CDS.13554) and (Annotated_BL225C.CDS.12912 or Annotated_BL225C.CDS.13508 or smc02452 or Annotated_BL225C.CDS.13033 or Annotated_BL225C.CDS.11043 or smc02031 or Annotated_BL225C.CDS.11795 or smc03814 or Annotated_BL225C.CDS.11084 or Annotated_BL225C.CDS.13069 or Annotated_BL225C.CDS.13249 or Annotated_BL225C.CDS.10725 or Annotated_BL225C.CDS.13751 or Annotated_BL225C.CDS.6411 or Annotated_BL225C.CDS.13555 or Annotated_BL225C.CDS.12255 or smc02019 or Annotated_BL225C.CDS.12345 or Annotated_BL225C.CDS.12477)

64. ethanesulfonate transport via ABC system
   ethanesulfonate [extracellular space] + H2O [cytosol] + ATP [cytosol] → H+ [cytosol] + Phosphate [cytosol] + ADP [cytosol] + ethanesulfonate [cytosol]
   Genes: Annotated_BL225C.CDS.13461 and Annotated_BL225C.CDS.13460 and Annotated_BL225C.CDS.13459

65. iron (II) transport via ABC system
   Fe2+ [extracellular space] + H2O [cytosol] + ATP [cytosol] → Fe2+ [cytosol] + H+ [cytosol] + Phosphate [cytosol] + ADP [cytosol]
   Genes: unknown gene

66. fumarate transport inout via proton symport (2 H), EC 2.A.56.-.-
   2 H+ [extracellular space] + Fumarate [extracellular space] ⇌ 2 H+ [cytosol] + Fumarate [cytosol]
   Genes: Annotated_BL225C.CDS.13418

67. hexanesulfonate transport via ABC system
   hexanesulfonate [extracellular space] + H2O [cytosol] + ATP [cytosol] → H+ [cytosol] + Phosphate [cytosol] + ADP [cytosol] + hexanesulfonate [cytosol]
   Genes: Annotated_BL225C.CDS.13461 and Annotated_BL225C.CDS.13460 and Annotated_BL225C.CDS.13459

68. Isethionate transport via ABC system
   Isethionate [extracellular space] + H2O [cytosol] + ATP [cytosol] → H+ [cytosol] + Phosphate [cytosol] + ADP [cytosol] + Isethionate [cytosol]
   Genes: Annotated_BL225C.CDS.13461 and Annotated_BL225C.CDS.13460 and Annotated_BL225C.CDS.13459

69. cysteate transport via ABC system
   L-Cysteate [extracellular space] + H2O [cytosol] + ATP [cytosol] → H+ [cytosol] + Phosphate [cytosol] + ADP [cytosol] + L-Cysteate [cytosol]
   Genes: Annotated_BL225C.CDS.13461 and Annotated_BL225C.CDS.13460 and Annotated_BL225C.CDS.13459

70. Maltotriose transport via ABC system, EC 3.6.3.18
   Amylotriose [extracellular space] + H2O [cytosol] + ATP [cytosol] → H+ [cytosol] + Phosphate [cytosol] + ADP [cytosol] + Amylotriose [cytosol]
   Genes: (Annotated_BL225C.CDS.12703 or Annotated_BL225C.CDS.13646 or Annotated_BL225C.CDS.13061 or Annotated_BL225C.CDS.13568) and (Annotated_BL225C.CDS.12704 or Annotated_BL225C.CDS.13644 or Annotated_BL225C.CDS.12361 or Annotated_BL225C.CDS.13062) and (Annotated_BL225C.CDS.12668 or Annotated_BL225C.CDS.13566 or Annotated_BL225C.CDS.13218 or Annotated_BL225C.CDS.13059 or Annotated_BL225C.CDS.12572 or smc01980 or Annotated_BL225C.CDS.12701 or Annotated_BL225C.CDS.13645) and (Annotated_BL225C.CDS.11358 or smc01979 or Annotated_BL225C.CDS.12702 or Annotated_BL225C.CDS.13647 or Annotated_BL225C.CDS.13060 or Annotated_BL225C.CDS.13569)

71. L-methionine S-oxide transport via ABC system
   L-Methionine S-oxide [extracellular space] + H2O [cytosol] + ATP [cytosol] → H+ [cytosol] + Phosphate [cytosol] + ADP [cytosol] + L-Methionine S-oxide [cytosol]
   Genes: (smc03157 and smc03158 and smc03159) or ((smc03157 and smc03158 and smc03159))

72. L-methionine R-oxide transport via ABC system
   L-methionine R-oxide [extracellular space] + H2O [cytosol] + ATP [cytosol] → H+ [cytosol] + Phosphate [cytosol] + ADP [cytosol] + L-methionine R-oxide [cytosol]
   Genes: (smc03157 and smc03158 and smc03159) or ((smc03157 and smc03158 and smc03159))

73. magnesium transport in/out via permease (no H+), EC 1.A.35.-.-
   Mg [cytosol] ⇌ Mg [extracellular space]
   Genes: ((smc00874 or smc00399) or smc01261) or (((smc00874 or smc00399) or smc01261) or (Annotated_BL225C.CDS.10803 or Annotated_BL225C.CDS.4643))

74. MOPS transport via ABC system
   MOPS [extracellular space] + H2O [cytosol] + ATP [cytosol] → H+ [cytosol] + Phosphate [cytosol] + ADP [cytosol] + MOPS [cytosol]
   Genes: Annotated_BL225C.CDS.13461 and Annotated_BL225C.CDS.13460 and Annotated_BL225C.CDS.13459

75. methanesulfonate transport via ABC system
   methanesulfonate [extracellular space] + H2O [cytosol] + ATP [cytosol] → H+ [cytosol] + Phosphate [cytosol] + ADP [cytosol] + methanesulfonate [cytosol]
   Genes: Annotated_BL225C.CDS.13461 and Annotated_BL225C.CDS.13460 and Annotated_BL225C.CDS.13459

76. nitrite transport in via proton symport
   H+ [extracellular space] + Nitrite [extracellular space] ⇌ H+ [cytosol] + Nitrite [cytosol]
   Genes: Annotated_BL225C.CDS.12951

77. Nitrate reductase (Menaquinol-8)
   2 H+ [cytosol] + Nitrate [cytosol] + Menaquinol 8 [cytosol] ⇌ 2 H+ [extracellular space] + H2O [cytosol] + Nitrite [cytosol] + Menaquinone 8 [cytosol]
   Genes: Annotated_BL225C.CDS.11683 or Annotated_BL225C.CDS.12293 or Annotated_BL225C.CDS.12291

78. nitrate transport in via proton symport
   H+ [extracellular space] + Nitrate [extracellular space] ⇌ H+ [cytosol] + Nitrate [cytosol]
   Genes: Annotated_BL225C.CDS.12951

79. Nitrate reductase (Ubiquinol-8), EC 1.7.99.4
   2 H+ [cytosol] + Nitrate [cytosol] + Ubiquinol-8 [cytosol] → 2 H+ [extracellular space] + Ubiquinone-8 [cytosol] + H2O [cytosol] + Nitrite [cytosol]
   Genes: (Annotated_BL225C.CDS.11683 or unknown genes and (Annotated_BL225C.CDS.11681) and Annotated_BL225C.CDS.11682) or Annotated_BL225C.CDS.12291) or ((unknown genes and (Annotated_BL225C.CDS.11327) and (Annotated_BL225C.CDS.11326))))

80. proline betaine transport in via ABC system
   Stachydrine [extracellular space] + H2O [cytosol] + ATP [cytosol] → H+ [cytosol] + Phosphate [cytosol] + ADP [cytosol] + Stachydrine [cytosol]
   Genes: ((smc00672 and smc00671 and smc00670) or (smc01642 and smc01643 and smc01644 and smc01645)) or ((smc00672 and smc00671 and smc00670) or (smc01642 and smc01643 and smc01644 and smc01645))

81. proline betaine transport with Na+ symport
   2 Na+ [extracellular space] + Stachydrine [extracellular space] ⇌ 2 Na+ [cytosol] + Stachydrine [cytosol]
   Genes: Annotated_BL225C.CDS.13054

82. sulfoacetate transport via ABC system
   Sulfoacetate [extracellular space] + H2O [cytosol] + ATP [cytosol] → H+ [cytosol] + Phosphate [cytosol] + ADP [cytosol] + Sulfoacetate [cytosol]
   Genes: Annotated_BL225C.CDS.13461 and Annotated_BL225C.CDS.13460 and Annotated_BL225C.CDS.13459

83. Urea transport via facilitate diffusion
   Urea [extracellular space] ⇌ Urea [cytosol]
   Genes: unknown gene

84. allantoin transport in via proton symport
   H+ [extracellular space] + Allantoin [extracellular space] ⇌ H+ [cytosol] + Allantoin [cytosol]
   Genes: smc00922 or (smc00922)

85. L-arabinose ABC transport
   L-Arabinose [extracellular space] + H2O [cytosol] + ATP [cytosol] → H+ [cytosol] + Phosphate [cytosol] + ADP [cytosol] + L-Arabinose [cytosol]
   Genes: Annotated_BL225C.CDS.12214 and Annotated_BL225C.CDS.12213 and Annotated_BL225C.CDS.12212

86. choline transport via ABC system (periplasm)
   Choline [extracellular space] + H2O [cytosol] + ATP [cytosol] → H+ [cytosol] + Phosphate [cytosol] + ADP [cytosol] + Choline [cytosol]
   Genes: (smc02737 and smc02738 and smc02739) or (smc02737 and smc02738 and smc02739)

87. choline transport via proton symport
   H+ [extracellular space] + Choline [extracellular space] ⇌ H+ [cytosol] + Choline [cytosol]
   Genes: Annotated_BL225C.CDS.13054

88. D-galactose ABC transport
   Galactose [extracellular space] + H2O [cytosol] + ATP [cytosol] → H+ [cytosol] + Phosphate [cytosol] + ADP [cytosol] + Galactose [cytosol]
   Genes: ((Annotated_BL225C.CDS.12214 and Annotated_BL225C.CDS.12213 and Annotated_BL225C.CDS.12212) or unknown genes

89. L-glutamine ABC transport, EC 3.6.3.21, 7.4.2.1
   L-Glutamine [extracellular space] + H2O [cytosol] + ATP [cytosol] → H+ [cytosol] + Phosphate [cytosol] + ADP [cytosol] + L-Glutamine [cytosol]
   Genes: (smc02118 and smc02119 and smc02120 and smc02121) or (smc02118 and smc02119 and smc02120 and smc02121)

90. potassium transport in via proton symport (periplasm), EC 2.A.37.-.-
   H+ [extracellular space] + K+ [extracellular space] ⇌ K+ [cytosol] + H+ [cytosol]
   Genes: ((smc00937 and Annotated_BL225C.CDS.5391 and smc01046) or smc00873 or Annotated_BL225C.CDS.12189) or (smc00873)

91. L-leucine ABC transport, EC 3.6.3.22
   L-Leucine [extracellular space] + H2O [cytosol] + ATP [cytosol] → H+ [cytosol] + Phosphate [cytosol] + ADP [cytosol] + L-Leucine [cytosol]
   Genes: (smc02829 and smc02830 and smc02831 and smc02832) or ((smc02829 and smc02830 and smc02831 and smc02832))

92. Maltotriose ABC transport, EC 3.6.3.18
   Amylotriose [extracellular space] + H2O [cytosol] + ATP [cytosol] → H+ [cytosol] + Phosphate [cytosol] + ADP [cytosol] + Amylotriose [cytosol]
   Genes: Annotated_BL225C.CDS.13062 and Annotated_BL225C.CDS.13061 and Annotated_BL225C.CDS.13060 and Annotated_BL225C.CDS.13059

93. D-mannose transport via PEP:Pyr PTS (periplasm)
   D-Mannose [extracellular space] + Phosphoenolpyruvate [cytosol] ⇌ Pyruvate [cytosol] + D-mannose-6-phosphate [cytosol]
   Genes: smc02753 or smc02753

94. succinate transport via proton symport (2 H) (periplasm)
   Succinate [extracellular space] + 2 H+ [extracellular space] ⇌ 2 H+ [cytosol] + Succinate [cytosol]
   Genes: Annotated_BL225C.CDS.13418

95. D-malate transport via proton symport (2 H) (periplasm)
   2 H+ [extracellular space] + D-Malate [extracellular space] ⇌ 2 H+ [cytosol] + D-Malate [cytosol]
   Genes: Annotated_BL225C.CDS.13418

96. L-malate transport via proton symport (2 H) (periplasm)
   2 H+ [extracellular space] + L-Malate [extracellular space] ⇌ 2 H+ [cytosol] + L-Malate [cytosol]
   Genes: Annotated_BL225C.CDS.13418

97. cytochrome-c oxidase (H+/e- = 2), EC 1.9.3.1
   6 H+ [cytosol] + 0.5 O2 [cytosol] + 2 Cytochrome c2+ [cytosol] ⇌ 4 H+ [extracellular space] + H2O [cytosol] + 2 Cytochrome c3+ [cytosol]
   Genes: ((Annotated_BL225C.CDS.12450 or smc00013) and smc03941 and (smc00010 or Annotated_BL225C.CDS.12450) and (smc00009 or Annotated_BL225C.CDS.13199 or Annotated_BL225C.CDS.12452)) or (((smc00013) and smc03941 and (smc00010) and (smc00009)))

98. cytochrome oxidase bo3 (ubiquinol-8: 2.5 protons)
   2.5 H+ [cytosol] + 0.5 O2 [cytosol] + Ubiquinol-8 [cytosol] → 2.5 H+ [extracellular space] + Ubiquinone-8 [cytosol] + H2O [cytosol]
   Genes: (Annotated_BL225C.CDS.13618 or Annotated_BL225C.CDS.13616 or unknown genes and smc00187 and smc00188 and unknown gene) or Annotated_BL225C.CDS.13619 or unknown genes and smc02463) or Annotated_BL225C.CDS.13617) or ((unknown genes and smc00187 and smc00188 and unknown genes and smc02463)))

99. Glucose dehydrogenase (ubiquinone-8 as acceptor)
   H2O [extracellular space] + D-Glucose [extracellular space] + Ubiquinone-8 [cytosol] → H+ [extracellular space] + GLCN [extracellular space] + Ubiquinol-8 [cytosol]
   Genes: smc00110 or (smc00110)

100. NADH dehydrogenase (ubiquinone-8 & 3.5 protons), EC 1.6.5.3
   NADH [cytosol] + Ubiquinone-8 [cytosol] + 4.5 H+ [cytosol] ⇌ 3.5 H+ [extracellular space] + NAD [cytosol] + Ubiquinol-8 [cytosol]
   Genes: ((smc01924 or Annotated_BL225C.CDS.11858) and (smc01925 or Annotated_BL225C.CDS.11855 or Annotated_BL225C.CDS.11857) and (smc01923 or Annotated_BL225C.CDS.11859) and (Annotated_BL225C.CDS.11853 or smc01927) and (smc01917 or Annotated_BL225C.CDS.11848 or smc01919) and (Annotated_BL225C.CDS.11843 or smc01921) and (smc01913 or Annotated_BL225C.CDS.11851) and (smc01922 or Annotated_BL225C.CDS.11844) and (Annotated_BL225C.CDS.11854 or smc01926) and (Annotated_BL225C.CDS.11847 or smc01918) and (smc01920 or Annotated_BL225C.CDS.11846) and (smc01914 or Annotated_BL225C.CDS.11850) and (Annotated_BL225C.CDS.5108 or smc01912) and (smc01915 or Annotated_BL225C.CDS.11849)) or (((smc01924) and (smc01925) and (smc01923) and (smc01927) and (smc01917 or smc01919) and (smc01921) and (smc01913) and (smc01922) and (smc01926) and (smc01918) and (smc01920) and (smc01914) and (smc01912) and (smc01915)))

101. NAD(P) transhydrogenase, EC 1.6.1.1
   2 H+ [extracellular space] + NADH [cytosol] + NADP [cytosol] ⇌ NAD [cytosol] + NADPH [cytosol] + 2 H+ [cytosol]
   Genes: ((smc03938 and (smc03950 or smc03939)) or smc00300) or (((smc03938 and (smc03950 or smc03939)) or smc00300))

102. 3-phenylpropionate transport via proton symport, reversible
   H+ [extracellular space] + Phenylpropanoate [extracellular space] ⇌ H+ [cytosol] + Phenylpropanoate [cytosol]
   Genes: smc00172 or (smc00172)

103. L-asparagine ABC transport, EC 3.6.3.21
   L-Asparagine [extracellular space] + H2O [cytosol] + ATP [cytosol] → H+ [cytosol] + Phosphate [cytosol] + ADP [cytosol] + L-Asparagine [cytosol]
   Genes: Annotated_BL225C.CDS.10985 and Annotated_BL225C.CDS.10986 and Annotated_BL225C.CDS.10987 and Annotated_BL225C.CDS.10988 and Annotated_BL225C.CDS.10989

104. Potassium ABC transporter, EC 3.6.3.10, 3.6.3.12, 7.2.2.d
   K+ [extracellular space] + H2O [cytosol] + ATP [cytosol] → K+ [cytosol] + H+ [cytosol] + Phosphate [cytosol] + ADP [cytosol]
   Genes: Annotated_BL225C.CDS.10880 and Annotated_BL225C.CDS.10878 and Annotated_BL225C.CDS.10879

105. L-alanine ABC transport, EC 3.6.3.22
   L-Alanine [extracellular space] + H2O [cytosol] + ATP [cytosol] → H+ [cytosol] + Phosphate [cytosol] + ADP [cytosol] + L-Alanine [cytosol]
   Genes: (smc02118 and smc02119 and smc02120 and smc02121) or (smc02118 and smc02119 and smc02120 and smc02121)

106. maltohexaose transport via ABC system
   Maltohexaose [extracellular space] + H2O [cytosol] + ATP [cytosol] → H+ [cytosol] + Phosphate [cytosol] + ADP [cytosol] + Maltohexaose [cytosol]
   Genes: ((Annotated_BL225C.CDS.12668 or Annotated_BL225C.CDS.13566 or Annotated_BL225C.CDS.13218 or Annotated_BL225C.CDS.13059 or Annotated_BL225C.CDS.12572 or smc01980 or Annotated_BL225C.CDS.12701 or Annotated_BL225C.CDS.13645) or (Annotated_BL225C.CDS.12704 or Annotated_BL225C.CDS.13644 or Annotated_BL225C.CDS.12361 or Annotated_BL225C.CDS.13062) or (Annotated_BL225C.CDS.12703 or Annotated_BL225C.CDS.13646 or Annotated_BL225C.CDS.13061 or Annotated_BL225C.CDS.13568) or (Annotated_BL225C.CDS.11358 or smc01979 or Annotated_BL225C.CDS.12702 or Annotated_BL225C.CDS.13647 or Annotated_BL225C.CDS.13060 or Annotated_BL225C.CDS.13569)) or (((smc01980) or (smc01979)) or ((Annotated_BL225C.CDS.10954)))

107. Mercury (Hg+2) ABC transporter
   H2O [cytosol] + ATP [cytosol] + Hg2+ [cytosol] → Hg2+ [extracellular space] + H+ [cytosol] + Phosphate [cytosol] + ADP [cytosol]
   Genes: Annotated_BL225C.CDS.12381 or Annotated_BL225C.CDS.10634

108. Lead (Pb+2) ABC transporter
   H2O [cytosol] + ATP [cytosol] + Pb [cytosol] → Pb [extracellular space] + H+ [cytosol] + Phosphate [cytosol] + ADP [cytosol]
   Genes: Annotated_BL225C.CDS.12381 or Annotated_BL225C.CDS.10634

109. Methane transport via diffusion
   Methane [extracellular space] ⇌ Methane [cytosol]

110. chlorideion transport out via diffusion
   Cl- [extracellular space] ⇌ Cl- [cytosol]

111. glycine reversible transport via sodium symport
   Glycine [extracellular space] + Na+ [extracellular space] ⇌ Na+ [cytosol] + Glycine [cytosol]
   Genes: smc04263 or smc04263

112. cytochrome oxidase bd (menaquinol-8: 2 protons)
   2 H+ [cytosol] + 0.5 O2 [cytosol] + Menaquinol 8 [cytosol] → 2 H+ [extracellular space] + H2O [cytosol] + Menaquinone 8 [cytosol]
   Genes: (Annotated_BL225C.CDS.13616 or Annotated_BL225C.CDS.13619 or Annotated_BL225C.CDS.13617 or Annotated_BL225C.CDS.13618 or smc00188 or smc02463 or smc00187) or ((smc00188 or smc02463 or smc00187))

113. D-trehalose ABC transport, EC 3.6.3.18
   TRHL [extracellular space] + H2O [cytosol] + ATP [cytosol] → H+ [cytosol] + Phosphate [cytosol] + ADP [cytosol] + TRHL [cytosol]
   Genes: ((Annotated_BL225C.CDS.13062 and Annotated_BL225C.CDS.13061 and Annotated_BL225C.CDS.13060 and Annotated_BL225C.CDS.13059) or (smc03061 and smc03062 and smc03063 and smc03065)) or ((smc03061 and smc03062 and smc03063 and smc03065))

114. L-serine ABC transport, EC 3.6.3.21
   L-Serine [extracellular space] + H2O [cytosol] + ATP [cytosol] → H+ [cytosol] + Phosphate [cytosol] + ADP [cytosol] + L-Serine [cytosol]
   Genes: (smc02118 and smc02119 and smc02120 and smc02121) or (smc02118 and smc02119 and smc02120 and smc02121)

115. phosphate ABC transporter permease protein
   PPi [cytosol] + H+ [cytosol] → PPi [extracellular space] + H+ [extracellular space]
   Genes: (smc00827 or smc02861) or ((smc00827 or smc02861))

116. transport of 4-hydroxybenzyl alcohol [extraorganism-cytosol](passive)
   4-Hydroxy-benzylalcohol [cytosol] → 4-Hydroxy-benzylalcohol [extracellular space]

117. Malonate transport via proton symport
   2 H+ [extracellular space] + Malonate [extracellular space] ⇌ 2 H+ [cytosol] + Malonate [cytosol]
   Genes: Annotated_BL225C.CDS.11017 and Annotated_BL225C.CDS.11019 and Annotated_BL225C.CDS.11020

118. Gly-Cys ABC transporters, EC 3.A.1.5.-
   Gly-Cys [extracellular space] + H2O [cytosol] + ATP [cytosol] → Phosphate [cytosol] + ADP [cytosol] + Gly-Cys [cytosol]
   Genes: ((Annotated_BL225C.CDS.11772 or Annotated_BL225C.CDS.12772 or smc04037 or smc02025 or smc01525 or Annotated_BL225C.CDS.12922 or smc00786 or Annotated_BL225C.CDS.13265 or Annotated_BL225C.CDS.12043 or Annotated_BL225C.CDS.11803) or (Annotated_BL225C.CDS.10988 or smc02423 or smc04288 or Annotated_BL225C.CDS.11766 or Annotated_BL225C.CDS.11908 or Annotated_BL225C.CDS.11181 or Annotated_BL225C.CDS.13384) or (Annotated_BL225C.CDS.11184 or Annotated_BL225C.CDS.12531) or (Annotated_BL225C.CDS.11907 or Annotated_BL225C.CDS.11182 or Annotated_BL225C.CDS.12919 or Annotated_BL225C.CDS.10989 or smc01529 or Annotated_BL225C.CDS.11765) or (smc02830 or Annotated_BL225C.CDS.12529)) or (((smc04037 or smc02025 or smc01525 or smc00786) or (smc02423 or smc04288) or (smc01529) or (smc02830)))

119. Gly-Leu ABC transporters, EC 3.A.1.5.-
   Gly-Leu [extracellular space] + H2O [cytosol] + ATP [cytosol] → Phosphate [cytosol] + ADP [cytosol] + Gly-Leu [cytosol]
   Genes: ((Annotated_BL225C.CDS.11772 or Annotated_BL225C.CDS.12772 or smc04037 or smc02025 or smc01525 or Annotated_BL225C.CDS.12922 or smc00786 or Annotated_BL225C.CDS.13265 or Annotated_BL225C.CDS.12043 or Annotated_BL225C.CDS.11803) or (Annotated_BL225C.CDS.10988 or smc02423 or smc04288 or Annotated_BL225C.CDS.11766 or Annotated_BL225C.CDS.11908 or Annotated_BL225C.CDS.11181 or Annotated_BL225C.CDS.13384) or (Annotated_BL225C.CDS.11184 or Annotated_BL225C.CDS.12531) or (Annotated_BL225C.CDS.11907 or Annotated_BL225C.CDS.11182 or Annotated_BL225C.CDS.12919 or Annotated_BL225C.CDS.10989 or smc01529 or Annotated_BL225C.CDS.11765) or (smc02830 or Annotated_BL225C.CDS.12529)) or (((smc04037 or smc02025 or smc01525 or smc00786) or (smc02423 or smc04288) or (smc01529) or (smc02830)))

120. Gly-Phe ABC transporters, EC 3.A.1.5.-
   Gly-Phe [extracellular space] + H2O [cytosol] + ATP [cytosol] → Phosphate [cytosol] + ADP [cytosol] + Gly-Phe [cytosol]
   Genes: ((Annotated_BL225C.CDS.11772 or Annotated_BL225C.CDS.12772 or smc04037 or smc02025 or smc01525 or Annotated_BL225C.CDS.12922 or smc00786 or Annotated_BL225C.CDS.13265 or Annotated_BL225C.CDS.12043 or Annotated_BL225C.CDS.11803) or (Annotated_BL225C.CDS.10988 or smc02423 or smc04288 or Annotated_BL225C.CDS.11766 or Annotated_BL225C.CDS.11908 or Annotated_BL225C.CDS.11181 or Annotated_BL225C.CDS.13384) or (Annotated_BL225C.CDS.11184 or Annotated_BL225C.CDS.12531) or (Annotated_BL225C.CDS.11907 or Annotated_BL225C.CDS.11182 or Annotated_BL225C.CDS.12919 or Annotated_BL225C.CDS.10989 or smc01529 or Annotated_BL225C.CDS.11765) or (smc02830 or Annotated_BL225C.CDS.12529)) or (((smc04037 or smc02025 or smc01525 or smc00786) or (smc02423 or smc04288) or (smc01529) or (smc02830)))

121. Gly-Try ABC transporters, EC 3.A.1.5.-
   Gly-Tyr [extracellular space] + H2O [cytosol] + ATP [cytosol] → Phosphate [cytosol] + ADP [cytosol] + Gly-Tyr [cytosol]
   Genes: ((Annotated_BL225C.CDS.11772 or Annotated_BL225C.CDS.12772 or smc04037 or smc02025 or smc01525 or Annotated_BL225C.CDS.12922 or smc00786 or Annotated_BL225C.CDS.13265 or Annotated_BL225C.CDS.12043 or Annotated_BL225C.CDS.11803) or (Annotated_BL225C.CDS.10988 or smc02423 or smc04288 or Annotated_BL225C.CDS.11766 or Annotated_BL225C.CDS.11908 or Annotated_BL225C.CDS.11181 or Annotated_BL225C.CDS.13384) or (Annotated_BL225C.CDS.11184 or Annotated_BL225C.CDS.12531) or (Annotated_BL225C.CDS.11907 or Annotated_BL225C.CDS.11182 or Annotated_BL225C.CDS.12919 or Annotated_BL225C.CDS.10989 or smc01529 or Annotated_BL225C.CDS.11765) or (smc02830 or Annotated_BL225C.CDS.12529)) or (((smc04037 or smc02025 or smc01525 or smc00786) or (smc02423 or smc04288) or (smc01529) or (smc02830)))

Subsystem: Transport